BIGb0393 (Mvgnu/glyclact): ATP-driven transport
Organism: an organism or community that the file does not name
12 reactions and 13 genes.
The model file names no subsystems; reactions are grouped by the subsystem or pathway that their identifiers have in BiGG, VMH, KEGG or MetaCyc, so a group may be only a fragment of its pathway.

1. L-arginine transport via ABC system, EC 3.6.3.21
   L-Arginine [extracellular space] + ATP [cytosol] + H2O [cytosol] -> ADP [cytosol] + L-Arginine [cytosol] + H+ [cytosol] + Phosphate [cytosol]
   Genes: MLEJPJDI_01238 or MLEJPJDI_03126 or MLEJPJDI_03127 or MLEJPJDI_04611 or (MLEJPJDI_03127 and MLEJPJDI_04364) or (MLEJPJDI_04268 and MLEJPJDI_04611)

2. L-asparagine transport via ABC system
   L-Asparagine [extracellular space] + ATP [cytosol] + H2O [cytosol] -> ADP [cytosol] + L-Asparagine [cytosol] + H+ [cytosol] + Phosphate [cytosol]
   Genes: MLEJPJDI_01238 or MLEJPJDI_03126 or MLEJPJDI_03127 or MLEJPJDI_04611

3. Glycine transport via ABC system
   ATP [cytosol] + Glycine [extracellular space] + H2O [cytosol] -> ADP [cytosol] + Glycine [cytosol] + H+ [cytosol] + Phosphate [cytosol]
   Genes: MLEJPJDI_01238 or MLEJPJDI_03126 or MLEJPJDI_03127 or MLEJPJDI_04611

4. L-lysine transport via ABC system, EC 3.6.3.21
   ATP [cytosol] + H2O [cytosol] + L-Lysine [extracellular space] -> ADP [cytosol] + H+ [cytosol] + L-Lysine [cytosol] + Phosphate [cytosol]
   Genes: MLEJPJDI_01238 or MLEJPJDI_03126 or MLEJPJDI_03127 or MLEJPJDI_04610 or MLEJPJDI_04611

5. NAabc
   ATP [cytosol] + H2O [cytosol] + Sodium [extracellular space] -> ADP [cytosol] + H+ [cytosol] + Sodium [cytosol] + Phosphate [cytosol]
   Genes: MLEJPJDI_02759

6. NO3abc
   ATP [cytosol] + H2O [cytosol] + Nitrate [extracellular space] -> ADP [cytosol] + H+ [cytosol] + Nitrate [cytosol] + Phosphate [cytosol]
   Genes: MLEJPJDI_04591 or (MLEJPJDI_04592 and MLEJPJDI_04772 and MLEJPJDI_04773)

7. PHEabc
   ATP [cytosol] + H2O [cytosol] + L-Phenylalanine [extracellular space] -> ADP [cytosol] + H+ [cytosol] + L-Phenylalanine [cytosol] + Phosphate [cytosol]
   Genes: MLEJPJDI_01238 or MLEJPJDI_03126 or MLEJPJDI_03127 or MLEJPJDI_04611

8. PPATabc
   ATP [cytosol] + H2O [cytosol] + Phosphonate [extracellular space] -> ADP [cytosol] + H+ [cytosol] + Phosphate [cytosol] + Phosphonate [cytosol]
   Genes: MLEJPJDI_00402

9. L-serine transport via ABC system
   ATP [cytosol] + H2O [cytosol] + L-Serine [extracellular space] -> ADP [cytosol] + H+ [cytosol] + Phosphate [cytosol] + L-Serine [cytosol]
   Genes: MLEJPJDI_01238 or MLEJPJDI_03126 or MLEJPJDI_03127 or MLEJPJDI_04611

10. L-threonine transport via ABC system
   ATP [cytosol] + H2O [cytosol] + L-Threonine [extracellular space] -> ADP [cytosol] + H+ [cytosol] + Phosphate [cytosol] + L-Threonine [cytosol]
   Genes: MLEJPJDI_01238 or MLEJPJDI_03126 or MLEJPJDI_03127 or MLEJPJDI_04611

11. TRPabc
   ATP [cytosol] + H2O [cytosol] + L-Tryptophan [extracellular space] -> ADP [cytosol] + H+ [cytosol] + Phosphate [cytosol] + L-Tryptophan [cytosol]
   Genes: MLEJPJDI_01238 or MLEJPJDI_03126 or MLEJPJDI_03127 or MLEJPJDI_04611

12. TYRabc
   ATP [cytosol] + H2O [cytosol] + L-Tyrosine [extracellular space] -> ADP [cytosol] + H+ [cytosol] + Phosphate [cytosol] + L-Tyrosine [cytosol]
   Genes: MLEJPJDI_01238 or MLEJPJDI_03126 or MLEJPJDI_03127 or MLEJPJDI_04611